1357994.3 (emmamglass/Bacterial_Pathogens_GENRE_Database): One carbon pool by folate
Organism: Campylobacter jejuni subsp. jejuni 00-2425
7 reactions and 6 genes.
The model file names no subsystems; reactions are grouped by the subsystem or pathway that their identifiers have in BiGG, VMH, KEGG or MetaCyc, so a group may be only a fragment of its pathway.
Identifiers like cji:CJSA_0810 are KEGG genes, often of other species, which seem to stand in for this genome's matching genes.

reaction | equation | compartment | EC | gene rule | PMID
Methenyltetrahydrofolate Cyclohydrolase | 10-Formyltetrahydrofolate + H+ ⇌ 5-10-Methenyltetrahydrofolate + H2O | cytosol | 3.5.4.9 | cji:CJSA_0810 or pbk:Back11_04660 | -
Methylenetetrahydrofolate Dehydrogenase (Nadp+) | NADPH + 5-10-Methenyltetrahydrofolate ⇌ 5-10-Methylenetetrahydrofolate + NADP | cytosol | 1.5.1.5 | cji:CJSA_0810 or pbk:Back11_04660 | -
5-Methyltetrahydrofolate:Nad+ Oxidoreductase | NADH + H+ + 5-10-Methylenetetrahydrofolate ⇌ 5-Methyltetrahydrofolate + NAD | cytosol | 1.5.1.20 | cje:Cj1202 | -
5,10-methylenetetrahydrofolate reductase (FADH)-(NADP) | NADPH + H+ + 5-10-Methylenetetrahydrofolate ⇌ NADP + 5-Methyltetrahydrofolate | cytosol | 1.5.1.20 | cje:Cj1202 | -
N2-Formyl-N1-(5-phospho-D-ribosyl)glycinamide formyltransferase | 2 H+ + Tetrahydrofolate + N-Formyl-GAR ⇌ H2O + 5-10-Methenyltetrahydrofolate + GAR | cytosol | 2.1.2.2 | cji:CJSA_0177 | -
10-Formyltetrahydrofolate:L-methionyl-tRNA N-formyltransferase | L-Methionyl-tRNA + 10-Formyltetrahydrofolate ⇌ Tetrahydrofolate + N-Formylmethionyl-tRNA + H+ | cytosol | 2.1.2.9 | exm:U719_10860 or cje:Cj0098 | -
5,6,7,8-Tetrahydrofolate:Nadp+ Oxidoreductase | 2 NADPH + 2 H+ + Folate ⇌ 2 NADP + Tetrahydrofolate | cytosol | 1.5.1.3 | - | -